superpathway of glucose and xylose degradation in Ruminococcus champanellensis 18P13 = JCM 17042
Subsystem of Generated by homology with MetaCyc database (JunGeng/Microbiota-D3), a genome-scale metabolic model of Ruminococcus champanellensis 18P13 = JCM 17042. It holds 7 reactions and 9 genes.

reaction | equation | compartment | EC | gene rule | PMID
L-lactate dehydrogenase | (S)-lactate + NAD+ <=> NADH + H+ + pyruvate | system | 1.1.1.27 | RUM_RS05245 or RUM_RS09985 | -
2,3-bisphosphoglycerate-independent phosphoglycerate mutase;2,3-bisphosphoglycerate-dependent phosphoglycerate mutase;cofactor-independent phosphoglycerate mutase | 2-phospho-D-glycerate <=> 3-phospho-D-glycerate | system | 5.4.2.12 | gpmI or RUM_RS08150 | -
phosphoglycerate kinase;3-phosphoglycerate kinase | ATP + 3-phospho-D-glycerate <=> ADP + 3-phospho-D-glyceroyl-phosphate | system | 2.7.2.3 | RUM_RS09135 | -
glyceraldehyde-3-phosphate dehydrogenase;NAD-dependent glyceraldehyde-3-phosphate dehydrogenase;NAD+-dependent glyceraldehyde-3-phosphate dehydrogenase;glyceraldehyde 3-phosphate dehydrogenase | D-glyceraldehyde 3-phosphate + NAD+ + phosphate <=> 3-phospho-D-glyceroyl-phosphate + NADH + H+ | system | 1.2.1.12 | gap | -
transketolase;D-fructose 6-phosphate:D-glyceraldehyde-3-phosphate glycolaldehydetransferase | D-erythrose 4-phosphate + D-xylulose 5-phosphate <=> beta-D-fructofuranose 6-phosphate + D-glyceraldehyde 3-phosphate | system | 2.2.1.1 | RUM_RS04330 | -
enolase;phosphoglycerate enolase;phosphopyruvate hydratase | 2-phospho-D-glycerate <=> phosphoenolpyruvate + H2O | system | 4.2.1.11 | eno | -
pyruvate kinase | ADP + phosphoenolpyruvate + H+ => ATP + pyruvate | system | 2.7.1.40 | pyk | -